One subsystem of 1640515.0 (lanl/friendlyNets), a genome-scale metabolic model of Candidatus Sysuimicrobiota bacterium CSP1-3: 3 reactions.
The model file names no subsystems; reactions are grouped by the subsystem or pathway that their identifiers have in BiGG, VMH, KEGG or MetaCyc, so a group may be only a fragment of its pathway.

- DIHYDROLIPOYL-GCVH + NAD => PROTEIN-LIPOYLLYSINE + NADH + H+ in the cytosol. RXN-8629 (EC 1.8.1.4), no gene assigned.
- Glycine + H+ + PROTEIN-LIPOYLLYSINE => CO2 + AMINOMETHYLDIHYDROLIPOYL-GCVH in the cytosol. glycine:H-protein-lipoyllysine oxidoreductase (decarboxylating, acceptor-amino-methylating) (EC 1.4.4.2), no gene assigned.
- AMINOMETHYLDIHYDROLIPOYL-GCVH + Tetrahydrofolate => NH3 + 5-10-Methylenetetrahydrofolate + DIHYDROLIPOYL-GCVH in the cytosol. [protein]-8-S-aminomethyldihydrolipoyllysine:tetrahydrofolate aminomethyltransferase (ammonia-forming) (EC 2.1.2.10), no gene assigned.

Subsystem: glycine biosynthesis II